TRANSPORT, LYSOSOMAL in an organism or community that the file does not name
Subsystem of reduced_model_S3 (LewisLabUCSD/iCHO3K), a genome-scale metabolic model of an organism or community that the file does not name. It holds 70 reactions and 36 genes.

1. 7-glutamyl-10FTHF transport, lysosomal
   10-formyltetrahydrofolate-[glu](7) [cytosol] => 10-formyltetrahydrofolate-[glu](7) [lysosome]

2. 10-Formyltetrahydrofolate lysosomal transport via diffusion
   10-formyltetrahydrofolate [cytosol] <=> 10-formyltetrahydrofolate [lysosome]

3. 7-glutamyl-DHF transport, lysosomal
   heptaglutamyl folate (dhf) [cytosol] => heptaglutamyl folate (dhf) [lysosome]

4. 7-glutamyl-THF transport, lysosomal
   heptaglutamyl folate (thf) [cytosol] => heptaglutamyl folate (thf) [lysosome]

5. acgagbside hs intracellular transport
   alpha galnac globoside [cytosol] <=> alpha galnac globoside [lysosome]

6. N-acetyl-galactosamine lysosomal efflux
   n-acetyl-d-galactosamine [lysosome] => n-acetyl-d-galactosamine [cytosol]

7. N-acetyl-glucosamine lysosomal efflux
   n-acetyl-d-glucosamine [lysosome] <=> n-acetyl-d-glucosamine [cytosol]

8. N-acetylneuraminate transport into lysososme
   H+ [cytosol] + n-acetylneuraminate [cytosol] <=> H+ [lysosome] + n-acetylneuraminate [lysosome]
   Genes: Slc17a5

9. adenosine facilated transport from lysosome
   adenosine [lysosome] <=> adenosine [cytosol]
   Genes: Slc29a3

10. V-type ATPase, H+ transporting, lysosomal, EC 3.6.3.14
   atp c10h12n5o13p3 [cytosol] + 3 H+ [cytosol] + h2o [cytosol] => phosphate [cytosol] + adp c10h12n5o10p2 [cytosol] + 4 H+ [lysosome]
   Genes: ((Atp6v0a4 and Atp6v0b and Atp6v0c and Atp6v0e1 and Atp6v0d2) or (Atp6v0a4 and Atp6v0b and Atp6v0c and Atp6v0e1 and Atp6v0d1) or (Atp6v0b and Atp6v0c and Atp6v0e1 and Atp6v0a1 and Atp6v0d2) or (Atp6v0b and Atp6v0c and Atp6v0e1 and Atp6v0a1 and Atp6v0d1) or (Atp6v0b and Atp6v0c and Atp6v0e1 and Atp6v0a4 and Atp6v0d2) or (Atp6v0b and Atp6v0c and Atp6v0e1 and Tcirg1 and Atp6v0d1) or (Atp6v0b and Atp6v0c and Atp6v0e1 and Atp6v0d2 and Atp6v0a4) or (Atp6v0b and Atp6v0c and Atp6v0e1 and Atp6v0d1 and Atp6v0a2) or (Atp6v0b and Atp6v0c and Atp6v0e1 and Tcirg1 and Atp6v0d2) or (Atp6v0b and Atp6v0c and Atp6v0e1 and Atp6v0a4 and Atp6v0d1) or (Atp6v0b and Atp6v0c and Atp6v0e1 and Atp6v0d2 and Atp6v0a2) or (Atp6v0b and Atp6v0c and Atp6v0e1 and Atp6v0d1 and Atp6v0a4) or (Atp6v0b and Atp6v0c and Atp6v0e1 and Tcirg1 and Atp6v0d2) or (Atp6v0b and Atp6v0c and Atp6v0e1 and Tcirg1 and Atp6v0d1)) and ((Atp6v1d and Atp6v1f and Atp6v1e1 and Atp6v1c2 and Atp6v1a and Atp6v1h and Atp6v1g1 and Atp6v1b2) or (Atp6v1d and Atp6v1f and Atp6v1g3 and Atp6v1c2 and Atp6v1b1 and Atp6v1e2 and Atp6v1h and Atp6v1a) or (Atp6v1d and Atp6v1h and Atp6v1f and Atp6v1g2 and Atp6v1e2 and Atp6v1a and Atp6v1b2 and Atp6v1c1) or (Atp6v1d and Atp6v1f and Atp6v1c2 and Atp6v1g2 and Atp6v1a and Atp6v1e2 and Atp6v1h and Atp6v1b2) or (Atp6v1d and Atp6v1f and Atp6v1g2 and Atp6v1h and Atp6v1e1 and Atp6v1c1 and Atp6v1a and Atp6v1b2) or (Atp6v1d and Atp6v1h and Atp6v1f and Atp6v1g2 and Atp6v1e1 and Atp6v1a and Atp6v1c1 and Atp6v1b2) or (Atp6v1d and Atp6v1h and Atp6v1f and Atp6v1g3 and Atp6v1e1 and Atp6v1b1 and Atp6v1a and Atp6v1c1) or (Atp6v1d and Atp6v1f and Atp6v1c2 and Atp6v1e2 and Atp6v1g3 and Atp6v1h and Atp6v1a and Atp6v1b2) or (Atp6v1d and Atp6v1f and Atp6v1g3 and Atp6v1e1 and Atp6v1b1 and Atp6v1a and Atp6v1h and Atp6v1c1) or (Atp6v1d and Atp6v1f and Atp6v1h and Atp6v1e1 and Atp6v1c2 and Atp6v1g2 and Atp6v1b1 and Atp6v1a) or (Atp6v1d and Atp6v1f and Atp6v1g2 and Atp6v1c1 and Atp6v1a and Atp6v1e2 and Atp6v1h and Atp6v1b2) or (Atp6v1d and Atp6v1h and Atp6v1f and Atp6v1a and Atp6v1e2 and Atp6v1g1 and Atp6v1c1 and Atp6v1b2) or (Atp6v1d and Atp6v1h and Atp6v1f and Atp6v1g2 and Atp6v1c2 and Atp6v1b1 and Atp6v1e2 and Atp6v1a) or (Atp6v1d and Atp6v1f and Atp6v1g2 and Atp6v1b1 and Atp6v1e1 and Atp6v1c1 and Atp6v1a and Atp6v1h) or (Atp6v1d and Atp6v1f and Atp6v1e2 and Atp6v1g3 and Atp6v1h and Atp6v1a and Atp6v1b2 and Atp6v1c1) or (Atp6v1d and Atp6v1h and Atp6v1f and Atp6v1g2 and Atp6v1e2 and Atp6v1c1 and Atp6v1a and Atp6v1b2) or (Atp6v1d and Atp6v1f and Atp6v1h and Atp6v1e1 and Atp6v1b1 and Atp6v1a and Atp6v1g3 and Atp6v1c1) or (Atp6v1d and Atp6v1h and Atp6v1f and Atp6v1g2 and Atp6v1e1 and Atp6v1c1 and Atp6v1b1 and Atp6v1a) or (Atp6v1d and Atp6v1f and Atp6v1e1 and Atp6v1a and Atp6v1h and Atp6v1g3 and Atp6v1c1 and Atp6v1b2) or (Atp6v1d and Atp6v1h and Atp6v1f and Atp6v1g2 and Atp6v1b1 and Atp6v1e2 and Atp6v1c1 and Atp6v1a) or (Atp6v1d and Atp6v1f and Atp6v1g2 and Atp6v1e2 and Atp6v1h and Atp6v1a and Atp6v1b2 and Atp6v1c1) or (Atp6v1d and Atp6v1h and Atp6v1f and Atp6v1b1 and Atp6v1a and Atp6v1e2 and Atp6v1g1 and Atp6v1c1) or (Atp6v1d and Atp6v1h and Atp6v1f and Atp6v1g2 and Atp6v1b1 and Atp6v1e2 and Atp6v1c1 and Atp6v1a) or (Atp6v1d and Atp6v1f and Atp6v1g3 and Atp6v1c2 and Atp6v1b1 and Atp6v1a and Atp6v1e2 and Atp6v1h) or (Atp6v1d and Atp6v1f and Atp6v1c2 and Atp6v1b1 and Atp6v1e2 and Atp6v1g3 and Atp6v1h and Atp6v1a) or (Atp6v1d and Atp6v1f and Atp6v1g2 and Atp6v1b1 and Atp6v1h and Atp6v1e1 and Atp6v1a and Atp6v1c1) or (Atp6v1d and Atp6v1h and Atp6v1f and Atp6v1g3 and Atp6v1e1 and Atp6v1c1 and Atp6v1a and Atp6v1b2) or (Atp6v1d and Atp6v1h and Atp6v1f and Atp6v1g3 and Atp6v1e2 and Atp6v1a and Atp6v1b2 and Atp6v1c1) or (Atp6v1d and Atp6v1f and Atp6v1g3 and Atp6v1e1 and Atp6v1a and Atp6v1h and Atp6v1c1 and Atp6v1b2) or (Atp6v1d and Atp6v1h and Atp6v1f and Atp6v1b1 and Atp6v1e2 and Atp6v1g3 and Atp6v1c1 and Atp6v1a) or (Atp6v1d and Atp6v1f and Atp6v1e2 and Atp6v1g3 and Atp6v1h and Atp6v1c1 and Atp6v1a and Atp6v1b2) or (Atp6v1d and Atp6v1f and Atp6v1c2 and Atp6v1g2 and Atp6v1b1 and Atp6v1e2 and Atp6v1h and Atp6v1a) or (Atp6v1d and Atp6v1h and Atp6v1f and Atp6v1g3 and Atp6v1e1 and Atp6v1c2 and Atp6v1a and Atp6v1b2) or (Atp6v1d and Atp6v1h and Atp6v1f and Atp6v1c2 and Atp6v1a and Atp6v1e2 and Atp6v1g1 and Atp6v1b2) or (Atp6v1d and Atp6v1f and Atp6v1c1 and Atp6v1g2 and Atp6v1a and Atp6v1e2 and Atp6v1h and Atp6v1b2) or (Atp6v1d and Atp6v1f and Atp6v1g3 and Atp6v1b1 and Atp6v1e2 and Atp6v1h and Atp6v1c1 and Atp6v1a) or (Atp6v1d and Atp6v1h and Atp6v1f and Atp6v1e1 and Atp6v1g2 and Atp6v1b1 and Atp6v1a and Atp6v1c1) or (Atp6v1d and Atp6v1f and Atp6v1h and Atp6v1g3 and Atp6v1e1 and Atp6v1c2 and Atp6v1a and Atp6v1b2) or (Atp6v1d and Atp6v1h and Atp6v1f and Atp6v1e1 and Atp6v1c1 and Atp6v1a and Atp6v1g3 and Atp6v1b2) or (Atp6v1d and Atp6v1h and Atp6v1f and Atp6v1g2 and Atp6v1e2 and Atp6v1c1 and Atp6v1a and Atp6v1b2) or (Atp6v1d and Atp6v1f and Atp6v1g2 and Atp6v1h and Atp6v1e1 and Atp6v1a and Atp6v1b2 and Atp6v1c1) or (Atp6v1d and Atp6v1f and Atp6v1g2 and Atp6v1e1 and Atp6v1c1 and Atp6v1a and Atp6v1h and Atp6v1b2) or (Atp6v1d and Atp6v1f and Atp6v1g2 and Atp6v1e2 and Atp6v1h and Atp6v1a and Atp6v1b2 and Atp6v1c1) or (Atp6v1d and Atp6v1f and Atp6v1g3 and Atp6v1e1 and Atp6v1c1 and Atp6v1a and Atp6v1h and Atp6v1b2) or (Atp6v1d and Atp6v1f and Atp6v1g3 and Atp6v1e2 and Atp6v1h and Atp6v1c1 and Atp6v1a and Atp6v1b2) or (Atp6v1d and Atp6v1f and Atp6v1e1 and Atp6v1c1 and Atp6v1a and Atp6v1h and Atp6v1g1 and Atp6v1b2) or (Atp6v1d and Atp6v1f and Atp6v1g2 and Atp6v1b1 and Atp6v1h and Atp6v1e1 and Atp6v1c1 and Atp6v1a) or (Atp6v1d and Atp6v1f and Atp6v1e1 and Atp6v1c2 and Atp6v1a and Atp6v1h and Atp6v1g3 and Atp6v1b2) or (Atp6v1d and Atp6v1h and Atp6v1f and Atp6v1e1 and Atp6v1c2 and Atp6v1a and Atp6v1g1 and Atp6v1b2) or (Atp6v1d and Atp6v1f and Atp6v1g3 and Atp6v1b1 and Atp6v1e2 and Atp6v1h and Atp6v1a and Atp6v1c1) or (Atp6v1d and Atp6v1f and Atp6v1h and Atp6v1g3 and Atp6v1e1 and Atp6v1b1 and Atp6v1a and Atp6v1c1) or (Atp6v1d and Atp6v1f and Atp6v1h and Atp6v1e1 and Atp6v1a and Atp6v1g3 and Atp6v1c1 and Atp6v1b2) or (Atp6v1d and Atp6v1f and Atp6v1a and Atp6v1e2 and Atp6v1h and Atp6v1g1 and Atp6v1c1 and Atp6v1b2) or (Atp6v1d and Atp6v1f and Atp6v1g2 and Atp6v1b1 and Atp6v1e2 and Atp6v1h and Atp6v1c1 and Atp6v1a) or (Atp6v1d and Atp6v1f and Atp6v1h and Atp6v1g3 and Atp6v1e1 and Atp6v1c1 and Atp6v1b1 and Atp6v1a) or (Atp6v1d and Atp6v1h and Atp6v1f and Atp6v1e1 and Atp6v1c2 and Atp6v1g2 and Atp6v1a and Atp6v1b2) or (Atp6v1d and Atp6v1f and Atp6v1g2 and Atp6v1b1 and Atp6v1h and Atp6v1e1 and Atp6v1a and Atp6v1c1) or (Atp6v1d and Atp6v1f and Atp6v1c2 and Atp6v1a and Atp6v1e2 and Atp6v1h and Atp6v1g1 and Atp6v1b2) or (Atp6v1d and Atp6v1h and Atp6v1f and Atp6v1e1 and Atp6v1c1 and Atp6v1a and Atp6v1g1 and Atp6v1b2) or (Atp6v1d and Atp6v1h and Atp6v1f and Atp6v1b1 and Atp6v1g3 and Atp6v1e1 and Atp6v1c1 and Atp6v1a) or (Atp6v1d and Atp6v1h and Atp6v1f and Atp6v1c1 and Atp6v1b1 and Atp6v1a and Atp6v1e2 and Atp6v1g1) or (Atp6v1d and Atp6v1f and Atp6v1e1 and Atp6v1c2 and Atp6v1b1 and Atp6v1a and Atp6v1h and Atp6v1g3) or (Atp6v1d and Atp6v1h and Atp6v1f and Atp6v1g2 and Atp6v1b1 and Atp6v1e2 and Atp6v1a and Atp6v1c1) or (Atp6v1d and Atp6v1h and Atp6v1f and Atp6v1c2 and Atp6v1b1 and Atp6v1a and Atp6v1e2 and Atp6v1g1) or (Atp6v1d and Atp6v1f and Atp6v1h and Atp6v1e1 and Atp6v1c2 and Atp6v1a and Atp6v1g3 and Atp6v1b2) or (Atp6v1d and Atp6v1f and Atp6v1c2 and Atp6v1a and Atp6v1e2 and Atp6v1h and Atp6v1g3 and Atp6v1b2) or (Atp6v1d and Atp6v1f and Atp6v1g2 and Atp6v1h and Atp6v1e1 and Atp6v1a and Atp6v1b2 and Atp6v1c1) or (Atp6v1d and Atp6v1f and Atp6v1g2 and Atp6v1h and Atp6v1e1 and Atp6v1c2 and Atp6v1a and Atp6v1b2) or (Atp6v1d and Atp6v1f and Atp6v1g3 and Atp6v1c2 and Atp6v1a and Atp6v1e2 and Atp6v1h and Atp6v1b2) or (Atp6v1d and Atp6v1f and Atp6v1e1 and Atp6v1c1 and Atp6v1a and Atp6v1h and Atp6v1g3 and Atp6v1b2) or (Atp6v1d and Atp6v1h and Atp6v1f and Atp6v1g3 and Atp6v1b1 and Atp6v1e2 and Atp6v1c1 and Atp6v1a) or (Atp6v1d and Atp6v1f and Atp6v1h and Atp6v1c2 and Atp6v1b1 and Atp6v1a and Atp6v1e2 and Atp6v1g1) or (Atp6v1d and Atp6v1h and Atp6v1f and Atp6v1e2 and Atp6v1g3 and Atp6v1a and Atp6v1b2 and Atp6v1c1) or (Atp6v1d and Atp6v1h and Atp6v1f and Atp6v1c2 and Atp6v1e2 and Atp6v1g3 and Atp6v1a and Atp6v1b2) or (Atp6v1d and Atp6v1f and Atp6v1b1 and Atp6v1g1 and Atp6v1h and Atp6v1e1 and Atp6v1c1 and Atp6v1a) or (Atp6v1d and Atp6v1h and Atp6v1f and Atp6v1e1 and Atp6v1c1 and Atp6v1b1 and Atp6v1a and Atp6v1g1) or (Atp6v1d and Atp6v1f and Atp6v1g2 and Atp6v1b1 and Atp6v1a and Atp6v1e2 and Atp6v1h and Atp6v1c1) or (Atp6v1d and Atp6v1f and Atp6v1h and Atp6v1g3 and Atp6v1e1 and Atp6v1c2 and Atp6v1b1 and Atp6v1a) or (Atp6v1d and Atp6v1f and Atp6v1b1 and Atp6v1g1 and Atp6v1h and Atp6v1e1 and Atp6v1a and Atp6v1c1) or (Atp6v1d and Atp6v1f and Atp6v1g1 and Atp6v1h and Atp6v1e1 and Atp6v1a and Atp6v1b2 and Atp6v1c1) or (Atp6v1d and Atp6v1f and Atp6v1e1 and Atp6v1c2 and Atp6v1b1 and Atp6v1a and Atp6v1h and Atp6v1g1) or (Atp6v1d and Atp6v1h and Atp6v1f and Atp6v1g2 and Atp6v1c2 and Atp6v1e2 and Atp6v1a and Atp6v1b2) or (Atp6v1d and Atp6v1f and Atp6v1e1 and Atp6v1c2 and Atp6v1g2 and Atp6v1b1 and Atp6v1a and Atp6v1h) or (Atp6v1d and Atp6v1f and Atp6v1b1 and Atp6v1e2 and Atp6v1g3 and Atp6v1h and Atp6v1a and Atp6v1c1) or (Atp6v1d and Atp6v1f and Atp6v1b1 and Atp6v1g3 and Atp6v1e1 and Atp6v1c1 and Atp6v1a and Atp6v1h) or (Atp6v1d and Atp6v1h and Atp6v1f and Atp6v1g3 and Atp6v1c2 and Atp6v1b1 and Atp6v1e2 and Atp6v1a) or (Atp6v1d and Atp6v1h and Atp6v1f and Atp6v1e1 and Atp6v1b1 and Atp6v1a and Atp6v1g3 and Atp6v1c1) or (Atp6v1d and Atp6v1h and Atp6v1f and Atp6v1g3 and Atp6v1e2 and Atp6v1c1 and Atp6v1a and Atp6v1b2) or (Atp6v1d and Atp6v1f and Atp6v1e1 and Atp6v1b1 and Atp6v1a and Atp6v1h and Atp6v1g1 and Atp6v1c1) or (Atp6v1d and Atp6v1f and Atp6v1g2 and Atp6v1c2 and Atp6v1b1 and Atp6v1e2 and Atp6v1h and Atp6v1a) or (Atp6v1d and Atp6v1f and Atp6v1h and Atp6v1e1 and Atp6v1c1 and Atp6v1a and Atp6v1g3 and Atp6v1b2) or (Atp6v1d and Atp6v1f and Atp6v1c2 and Atp6v1g2 and Atp6v1e2 and Atp6v1h and Atp6v1a and Atp6v1b2) or (Atp6v1d and Atp6v1f and Atp6v1g2 and Atp6v1b1 and Atp6v1e2 and Atp6v1h and Atp6v1a and Atp6v1c1) or (Atp6v1d and Atp6v1h and Atp6v1f and Atp6v1e1 and Atp6v1a and Atp6v1g1 and Atp6v1c1 and Atp6v1b2) or (Atp6v1d and Atp6v1f and Atp6v1g2 and Atp6v1b1 and Atp6v1a and Atp6v1e2 and Atp6v1h and Atp6v1c1) or (Atp6v1d and Atp6v1f and Atp6v1g2 and Atp6v1b1 and Atp6v1h and Atp6v1e1 and Atp6v1c1 and Atp6v1a) or (Atp6v1d and Atp6v1h and Atp6v1f and Atp6v1g2 and Atp6v1e1 and Atp6v1c1 and Atp6v1a and Atp6v1b2) or (Atp6v1d and Atp6v1f and Atp6v1g2 and Atp6v1h and Atp6v1e1 and Atp6v1c1 and Atp6v1a and Atp6v1b2) or (Atp6v1d and Atp6v1f and Atp6v1g3 and Atp6v1c1 and Atp6v1a and Atp6v1e2 and Atp6v1h and Atp6v1b2) or (Atp6v1d and Atp6v1h and Atp6v1f and Atp6v1g3 and Atp6v1e1 and Atp6v1a and Atp6v1c1 and Atp6v1b2) or (Atp6v1d and Atp6v1f and Atp6v1g2 and Atp6v1c2 and Atp6v1a and Atp6v1e2 and Atp6v1h and Atp6v1b2) or (Atp6v1d and Atp6v1f and Atp6v1g3 and Atp6v1e2 and Atp6v1h and Atp6v1a and Atp6v1b2 and Atp6v1c1) or (Atp6v1d and Atp6v1f and Atp6v1g2 and Atp6v1e1 and Atp6v1a and Atp6v1h and Atp6v1b2 and Atp6v1c1) or (Atp6v1d and Atp6v1f and Atp6v1g2 and Atp6v1b1 and Atp6v1e1 and Atp6v1a and Atp6v1h and Atp6v1c1) or (Atp6v1d and Atp6v1f and Atp6v1h and Atp6v1c2 and Atp6v1a and Atp6v1e2 and Atp6v1g1 and Atp6v1b2) or (Atp6v1d and Atp6v1f and Atp6v1g3 and Atp6v1c1 and Atp6v1b1 and Atp6v1a and Atp6v1e2 and Atp6v1h) or (Atp6v1d and Atp6v1h and Atp6v1f and Atp6v1g2 and Atp6v1b1 and Atp6v1e2 and Atp6v1a and Atp6v1c1) or (Atp6v1d and Atp6v1f and Atp6v1g3 and Atp6v1a and Atp6v1e2 and Atp6v1h and Atp6v1c1 and Atp6v1b2) or (Atp6v1d and Atp6v1f and Atp6v1g3 and Atp6v1e1 and Atp6v1c1 and Atp6v1b1 and Atp6v1a and Atp6v1h) or (Atp6v1d and Atp6v1h and Atp6v1f and Atp6v1g3 and Atp6v1e1 and Atp6v1c2 and Atp6v1b1 and Atp6v1a) or (Atp6v1d and Atp6v1f and Atp6v1h and Atp6v1g3 and Atp6v1e1 and Atp6v1a and Atp6v1c1 and Atp6v1b2) or (Atp6v1d and Atp6v1h and Atp6v1f and Atp6v1g2 and Atp6v1e2 and Atp6v1a and Atp6v1b2 and Atp6v1c1) or (Atp6v1d and Atp6v1f and Atp6v1h and Atp6v1b1 and Atp6v1a and Atp6v1e2 and Atp6v1g1 and Atp6v1c1) or (Atp6v1d and Atp6v1f and Atp6v1h and Atp6v1g3 and Atp6v1e1 and Atp6v1c1 and Atp6v1a and Atp6v1b2) or (Atp6v1d and Atp6v1f and Atp6v1e1 and Atp6v1c2 and Atp6v1g2 and Atp6v1a and Atp6v1h and Atp6v1b2) or (Atp6v1d and Atp6v1f and Atp6v1c1 and Atp6v1g2 and Atp6v1b1 and Atp6v1a and Atp6v1e2 and Atp6v1h) or (Atp6v1d and Atp6v1h and Atp6v1f and Atp6v1g3 and Atp6v1c2 and Atp6v1e2 and Atp6v1a and Atp6v1b2) or (Atp6v1d and Atp6v1f and Atp6v1h and Atp6v1e1 and Atp6v1c2 and Atp6v1b1 and Atp6v1a and Atp6v1g3) or (Atp6v1d and Atp6v1h and Atp6v1f and Atp6v1e1 and Atp6v1c2 and Atp6v1b1 and Atp6v1a and Atp6v1g1) or (Atp6v1d and Atp6v1f and Atp6v1c1 and Atp6v1a and Atp6v1e2 and Atp6v1h and Atp6v1g3 and Atp6v1b2) or (Atp6v1d and Atp6v1f and Atp6v1e1 and Atp6v1a and Atp6v1h and Atp6v1g1 and Atp6v1c1 and Atp6v1b2) or (Atp6v1d and Atp6v1h and Atp6v1f and Atp6v1g2 and Atp6v1e1 and Atp6v1b1 and Atp6v1a and Atp6v1c1) or (Atp6v1d and Atp6v1f and Atp6v1g2 and Atp6v1h and Atp6v1e1 and Atp6v1c2 and Atp6v1b1 and Atp6v1a) or (Atp6v1d and Atp6v1f and Atp6v1c1 and Atp6v1a and Atp6v1e2 and Atp6v1h and Atp6v1g1 and Atp6v1b2) or (Atp6v1d and Atp6v1f and Atp6v1b1 and Atp6v1a and Atp6v1e2 and Atp6v1h and Atp6v1g1 and Atp6v1c1) or (Atp6v1d and Atp6v1f and Atp6v1g2 and Atp6v1e2 and Atp6v1h and Atp6v1c1 and Atp6v1a and Atp6v1b2) or (Atp6v1d and Atp6v1h and Atp6v1f and Atp6v1e1 and Atp6v1c2 and Atp6v1g2 and Atp6v1b1 and Atp6v1a) or (Atp6v1d and Atp6v1h and Atp6v1f and Atp6v1e2 and Atp6v1g3 and Atp6v1c1 and Atp6v1a and Atp6v1b2) or (Atp6v1d and Atp6v1f and Atp6v1e1 and Atp6v1b1 and Atp6v1a and Atp6v1h and Atp6v1g3 and Atp6v1c1) or (Atp6v1d and Atp6v1h and Atp6v1f and Atp6v1c1 and Atp6v1a and Atp6v1e2 and Atp6v1g1 and Atp6v1b2) or (Atp6v1d and Atp6v1f and Atp6v1g2 and Atp6v1e1 and Atp6v1c1 and Atp6v1a and Atp6v1h and Atp6v1b2) or (Atp6v1d and Atp6v1f and Atp6v1g1 and Atp6v1h and Atp6v1e1 and Atp6v1c1 and Atp6v1a and Atp6v1b2) or (Atp6v1d and Atp6v1h and Atp6v1f and Atp6v1e1 and Atp6v1c1 and Atp6v1g2 and Atp6v1b1 and Atp6v1a) or (Atp6v1d and Atp6v1f and Atp6v1g3 and Atp6v1b1 and Atp6v1a and Atp6v1e2 and Atp6v1h and Atp6v1c1) or (Atp6v1d and Atp6v1f and Atp6v1g3 and Atp6v1e1 and Atp6v1c2 and Atp6v1a and Atp6v1h and Atp6v1b2) or (Atp6v1d and Atp6v1f and Atp6v1g2 and Atp6v1a and Atp6v1e2 and Atp6v1h and Atp6v1c1 and Atp6v1b2) or (Atp6v1d and Atp6v1f and Atp6v1g2 and Atp6v1c2 and Atp6v1e2 and Atp6v1h and Atp6v1a and Atp6v1b2) or (Atp6v1d and Atp6v1f and Atp6v1h and Atp6v1c1 and Atp6v1b1 and Atp6v1a and Atp6v1e2 and Atp6v1g1) or (Atp6v1d and Atp6v1h and Atp6v1f and Atp6v1e1 and Atp6v1c2 and Atp6v1a and Atp6v1g3 and Atp6v1b2) or (Atp6v1d and Atp6v1h and Atp6v1f and Atp6v1c2 and Atp6v1g2 and Atp6v1b1 and Atp6v1e2 and Atp6v1a) or (Atp6v1d and Atp6v1f and Atp6v1g2 and Atp6v1e1 and Atp6v1a and Atp6v1h and Atp6v1b2 and Atp6v1c1) or (Atp6v1d and Atp6v1f and Atp6v1g2 and Atp6v1c2 and Atp6v1b1 and Atp6v1a and Atp6v1e2 and Atp6v1h) or (Atp6v1d and Atp6v1f and Atp6v1h and Atp6v1e1 and Atp6v1c2 and Atp6v1a and Atp6v1g1 and Atp6v1b2) or (Atp6v1d and Atp6v1f and Atp6v1c2 and Atp6v1g2 and Atp6v1b1 and Atp6v1a and Atp6v1e2 and Atp6v1h) or (Atp6v1d and Atp6v1h and Atp6v1f and Atp6v1c2 and Atp6v1g2 and Atp6v1e2 and Atp6v1a and Atp6v1b2) or (Atp6v1d and Atp6v1f and Atp6v1b1 and Atp6v1e2 and Atp6v1g3 and Atp6v1h and Atp6v1c1 and Atp6v1a) or (Atp6v1d and Atp6v1f and Atp6v1h and Atp6v1e1 and Atp6v1c2 and Atp6v1g2 and Atp6v1a and Atp6v1b2) or (Atp6v1d and Atp6v1f and Atp6v1g2 and Atp6v1e1 and Atp6v1c2 and Atp6v1b1 and Atp6v1a and Atp6v1h) or (Atp6v1d and Atp6v1h and Atp6v1f and Atp6v1e1 and Atp6v1c1 and Atp6v1g2 and Atp6v1a and Atp6v1b2) or (Atp6v1d and Atp6v1f and Atp6v1h and Atp6v1a and Atp6v1e2 and Atp6v1g1 and Atp6v1c1 and Atp6v1b2) or (Atp6v1d and Atp6v1f and Atp6v1g2 and Atp6v1e2 and Atp6v1h and Atp6v1c1 and Atp6v1a and Atp6v1b2) or (Atp6v1d and Atp6v1f and Atp6v1g2 and Atp6v1b1 and Atp6v1e2 and Atp6v1h and Atp6v1a and Atp6v1c1) or (Atp6v1d and Atp6v1f and Atp6v1g2 and Atp6v1b1 and Atp6v1e2 and Atp6v1h and Atp6v1c1 and Atp6v1a) or (Atp6v1d and Atp6v1f and Atp6v1c1 and Atp6v1b1 and Atp6v1a and Atp6v1e2 and Atp6v1h and Atp6v1g3) or (Atp6v1d and Atp6v1f and Atp6v1g2 and Atp6v1e1 and Atp6v1c2 and Atp6v1a and Atp6v1h and Atp6v1b2) or (Atp6v1d and Atp6v1f and Atp6v1h and Atp6v1c1 and Atp6v1a and Atp6v1e2 and Atp6v1g1 and Atp6v1b2) or (Atp6v1d and Atp6v1f and Atp6v1g3 and Atp6v1c2 and Atp6v1e2 and Atp6v1h and Atp6v1a and Atp6v1b2) or (Atp6v1d and Atp6v1f and Atp6v1c1 and Atp6v1b1 and Atp6v1a and Atp6v1e2 and Atp6v1h and Atp6v1g1) or (Atp6v1d and Atp6v1f and Atp6v1e1 and Atp6v1c1 and Atp6v1b1 and Atp6v1a and Atp6v1h and Atp6v1g1) or (Atp6v1d and Atp6v1h and Atp6v1f and Atp6v1g2 and Atp6v1e1 and Atp6v1c2 and Atp6v1b1 and Atp6v1a) or (Atp6v1d and Atp6v1f and Atp6v1c2 and Atp6v1b1 and Atp6v1a and Atp6v1e2 and Atp6v1h and Atp6v1g1) or (Atp6v1d and Atp6v1f and Atp6v1g3 and Atp6v1e1 and Atp6v1c2 and Atp6v1b1 and Atp6v1a and Atp6v1h) or (Atp6v1d and Atp6v1f and Atp6v1g2 and Atp6v1b1 and Atp6v1e1 and Atp6v1a and Atp6v1h and Atp6v1c1) or (Atp6v1d and Atp6v1h and Atp6v1f and Atp6v1e1 and Atp6v1g2 and Atp6v1a and Atp6v1c1 and Atp6v1b2) or (Atp6v1d and Atp6v1h and Atp6v1f and Atp6v1b1 and Atp6v1e2 and Atp6v1g3 and Atp6v1a and Atp6v1c1) or (Atp6v1d and Atp6v1f and Atp6v1g2 and Atp6v1a and Atp6v1e2 and Atp6v1h and Atp6v1c1 and Atp6v1b2) or (Atp6v1d and Atp6v1h and Atp6v1f and Atp6v1c2 and Atp6v1b1 and Atp6v1e2 and Atp6v1g3 and Atp6v1a) or (Atp6v1d and Atp6v1h and Atp6v1f and Atp6v1g3 and Atp6v1b1 and Atp6v1e2 and Atp6v1a and Atp6v1c1) or (Atp6v1d and Atp6v1f and Atp6v1a and Atp6v1e2 and Atp6v1h and Atp6v1g3 and Atp6v1c1 and Atp6v1b2) or (Atp6v1d and Atp6v1f and Atp6v1g2 and Atp6v1c1 and Atp6v1b1 and Atp6v1a and Atp6v1e2 and Atp6v1h) or (Atp6v1d and Atp6v1h and Atp6v1f and Atp6v1e1 and Atp6v1c2 and Atp6v1b1 and Atp6v1a and Atp6v1g3) or (Atp6v1d and Atp6v1h and Atp6v1f and Atp6v1e1 and Atp6v1b1 and Atp6v1a and Atp6v1g1 and Atp6v1c1) or (Atp6v1d and Atp6v1h and Atp6v1f and Atp6v1e1 and Atp6v1a and Atp6v1g3 and Atp6v1c1 and Atp6v1b2) or (Atp6v1d and Atp6v1f and Atp6v1h and Atp6v1e1 and Atp6v1c2 and Atp6v1b1 and Atp6v1a and Atp6v1g1) or (Atp6v1d and Atp6v1f and Atp6v1b1 and Atp6v1a and Atp6v1e2 and Atp6v1h and Atp6v1g3 and Atp6v1c1) or (Atp6v1d and Atp6v1f and Atp6v1c2 and Atp6v1b1 and Atp6v1a and Atp6v1e2 and Atp6v1h and Atp6v1g3) or (Atp6v1d and Atp6v1h and Atp6v1f and Atp6v1g3 and Atp6v1e1 and Atp6v1c1 and Atp6v1b1 and Atp6v1a) or (Atp6v1d and Atp6v1f and Atp6v1g2 and Atp6v1b1 and Atp6v1e1 and Atp6v1c1 and Atp6v1a and Atp6v1h) or (Atp6v1d and Atp6v1h and Atp6v1f and Atp6v1g2 and Atp6v1e1 and Atp6v1c2 and Atp6v1a and Atp6v1b2) or (Atp6v1d and Atp6v1f and Atp6v1b1 and Atp6v1g3 and Atp6v1h and Atp6v1e1 and Atp6v1c1 and Atp6v1a))

11. BiGGRxn76
   hyaluronan [cytosol] <=> hyaluronan [lysosome]
   Genes: Hyal2 or Hyal1 or Hyal3 or Hyal4 or Cemip2 or LOC100759710 or LOC100759996 or LOC100760289 or Cemip or LOC100764094 or LOC100767253 or LOC103158809

12. choline phosphate intracellular transport
   choline phosphate c5h13no4p [cytosol] <=> choline phosphate c5h13no4p [lysosome]

13. CoA transport in lysosome via diffusion
   CoA [cytosol] <=> CoA [lysosome]

14. Intracellular Transport of Cervonic Acid, C22:6 N-3
   cervonic acid, c22:6 n-3 [lysosome] <=> cervonic acid, c22:6 n-3 [cytosol]

15. chondroitin sulfate A transport, extracellular to lysosome
   chondroitin sulfate a (galnac4s-glca) proteoglycan [extracellular space] => chondroitin sulfate a (galnac4s-glca) proteoglycan [lysosome]

16. chondroitin sulfate B transport, extracellular to lysosome
   chondroitin sulfate b / dermatan sulfate (idoa2s-galnac4s) proteoglycan [extracellular space] => chondroitin sulfate b / dermatan sulfate (idoa2s-galnac4s) proteoglycan [lysosome]

17. chondroitin sulfate C transport, extracellular to lysosome
   chondroitin sulfate c (galnac6s-glca) proteoglycan [extracellular space] => chondroitin sulfate c (galnac6s-glca) proteoglycan [lysosome]

18. chondroitin sulfate D transport, extracellular to lysosome
   chondroitin sulfate d (glcnac6s-glca2s) proteoglycan [extracellular space] => chondroitin sulfate d (glcnac6s-glca2s) proteoglycan [lysosome]

19. chondroitin sulfate E transport, extracellular to lysosome
   chondroitin sulfate e (galnac4,6dis-glca) proteoglycan [extracellular space] => chondroitin sulfate e (galnac4,6dis-glca) proteoglycan [lysosome]

20. DDRxns183
   maltotriose c18h32o16 [lysosome] <=> maltotriose c18h32o16 [extracellular space]

21. dihydrofolate reversible lysosomal transport
   7,8-dihydrofolate [cytosol] <=> 7,8-dihydrofolate [lysosome]

22. digalside hs intracellular transport
   digalactosylceramide [cytosol] <=> digalactosylceramide [lysosome]

23. L-fucose efflux from lysosome
   l-fucose [lysosome] => l-fucose [cytosol]

24. galactose efflux from lysosome
   d-galactose [lysosome] => d-galactose [cytosol]

25. glucose efflux from lysosome
   d-glucose [lysosome] => d-glucose [cytosol]

26. glucuronate transport, lysososme
   H+ [cytosol] + d-glucuronate [cytosol] <=> H+ [lysosome] + d-glucuronate [lysosome]
   Genes: Slc17a5

27. Glutamate transport, lysosomal
   l-glutamate(1-) [lysosome] => l-glutamate(1-) [cytosol]

28. Ganglioside Gm1 Endocytosis
   ganglioside gm1 [extracellular space] => ganglioside gm1 [lysosome]

29. guanosine facilated transport from lysosome
   guanosine [lysosome] <=> guanosine [cytosol]
   Genes: Slc29a3

30. H2O transport, lysosomal
   h2o [cytosol] <=> h2o [lysosome]

31. heparan sulfate transport, extracellular to lysosome
   heparan sulfate proteoglycan [extracellular space] => heparan sulfate proteoglycan [lysosome]

32. iduronate transport into lysososme
   H+ [cytosol] + l-iduronate [cytosol] <=> H+ [lysosome] + l-iduronate [lysosome]
   Genes: Slc17a5

33. keratan sulfate II (core 2) transport, extracellular to lysosome
   keratan sulfate ii (core 2-linked) [extracellular space] => keratan sulfate ii (core 2-linked) [lysosome]

34. keratan sulfate II (core 4) transport, extracellular to lysosome
   keratan sulfate ii (core 4-linked) [extracellular space] => keratan sulfate ii (core 4-linked) [lysosome]

35. keratan sulfate I transport, extracellular to lysosome
   keratan sulfate i [extracellular space] => keratan sulfate i [lysosome]

36. lactose transport from cytosol to lysosome (via autophagocytosis)
   lactose [cytosol] => lactose [lysosome]

37. mannose efflux from lysosome
   d-mannose [lysosome] => d-mannose [cytosol]

38. n2m2nmasn transport, extracellular to lysosome
   n-acetyl-beta-d-glucosaminyl-1,2-alpha-d-mannosyl-1,3-(n-acetyl-beta-d-glucosaminyl-1,2-alpha-d-mannosyl-1,6)-(n-acetyl-beta-d-glucosaminyl-1,4)-beta-d-mannosyl-1,4-n-acetyl-beta-d-glucosaminyl-r [extracellular space] => n-acetyl-beta-d-glucosaminyl-1,2-alpha-d-mannosyl-1,3-(n-acetyl-beta-d-glucosaminyl-1,2-alpha-d-mannosyl-1,6)-(n-acetyl-beta-d-glucosaminyl-1,4)-beta-d-mannosyl-1,4-n-acetyl-beta-d-glucosaminyl-r [lysosome]

39. fatty acid intracellular transport
   rtotal c [cytosol] <=> rtotal c [lysosome]

40. s2l2fn2m2masn transport, extracellular to lysosome
   pa6 [extracellular space] => pa6 [lysosome]

41. Sulfate transport (lysosome)
   sulfate [lysosome] <=> sulfate [cytosol]

42. sphingosine intracellular transport
   sphingosine cytosol [cytosol] <=> sphingosine cytosol [lysosome]

43. sphingomyelin intracellular transport
   sphingomyelin betaine [cytosol] <=> sphingomyelin betaine [lysosome]

44. SameRxns055
   alpha-Cehc [lysosome] <=> alpha-Cehc [extracellular space]

45. SameRxns057
   gama-carboxyethyl-hydroxychroman [lysosome] <=> gama-carboxyethyl-hydroxychroman [extracellular space]

46. SameRxns059
   alpha-cehc-glucuronide [lysosome] <=> alpha-cehc-glucuronide [extracellular space]

47. SameRxns061
   gama-cehc-glucuronide [lysosome] <=> gama-cehc-glucuronide [extracellular space]

48. SameRxns112
   amp c10h12n5o7p [lysosome] <=> amp c10h12n5o7p [cytosol]

49. SameRxns113
   deoxyguanosine [lysosome] <=> deoxyguanosine [cytosol]

50. SameRxns114
   DGMP [lysosome] <=> dgmp c10h12n5o7p [cytosol]

51. SameRxns115
   gmp c10h12n5o8p [lysosome] <=> gmp c10h12n5o8p [cytosol]

52. SameRxns116
   2-deoxyadenosine [lysosome] <=> deoxyadenosine [cytosol]

53. SameRxns119
   ump c9h11n2o9p [lysosome] <=> ump c9h11n2o9p [cytosol]

54. SameRxns120
   2'-deoxycytidine [lysosome] <=> deoxycytidine [cytosol]

55. SameRxns121
   dtmp c10h13n2o8p [lysosome] <=> dtmp c10h13n2o8p [cytosol]

56. 5,6,7,8-Tetrahydrofolate transport, diffusion, lysosomal
   5,6,7,8-tetrahydrofolate [cytosol] <=> 5,6,7,8-tetrahydrofolate [lysosome]

57. thymidine facilated transport from lysosome
   thymidine c10h14n2o5 [lysosome] <=> thymidine c10h14n2o5 [cytosol]
   Genes: Slc29a3

58. Intracellular Transport of Timnodonic Acid
   5,8,11,14,17-eicosapentenoic acid [lysosome] <=> 5,8,11,14,17-eicosapentenoic acid [cytosol]

59. Uridine facilated transport from lysosome
   uridine [lysosome] <=> uridine [cytosol]
   Genes: Slc29a3

60. Intracellular Transport of 1-Gamma-Linolenoyl-Cholesterol, Cholesterol-Ester (18:3, Delta 6, 9, 12)
   1-gamma-linolenoyl-cholesterol, cholesterol-ester (18:3, delta 6, 9, 12) [cytosol] <=> 1-gamma-linolenoyl-cholesterol, cholesterol-ester (18:3, delta 6, 9, 12) [lysosome]

61. Intracellular Transport of 1-Timnodnoyl-Cholesterol, Cholesterol-Ester (20:5, Delta 5, 8, 11, 14, 17)
   1-timnodnoyl-cholesterol, cholesterol-ester (20:5, delta 5,8,11,14,17) [cytosol] <=> 1-timnodnoyl-cholesterol, cholesterol-ester (20:5, delta 5,8,11,14,17) [lysosome]

62. Intracellular Transport of Cholesteryl Docosahexanoate, Cholesterol-Ester (22:6, Delta 4, 7, 10, 13, 16, 19)
   cholesteryl docosahexanoate, cholesterol-ester (22:6, delta 4,7,10,13,16,19) [cytosol] <=> cholesteryl docosahexanoate, cholesterol-ester (22:6, delta 4,7,10,13,16,19) [lysosome]

63. Facilitated diffusion
   phosphate [lysosome] => phosphate [cytosol]

64. Vesicular transport
   gamma-linolenic acid [lysosome] => gamma-linolenic acid [endoplasmic reticulum]

65. Xylose efflux from lysosome
   aldehydo-d-xylose [lysosome] => aldehydo-d-xylose [cytosol]

66. dCMP transport to lysosol
   dcmp c9h12n3o7p [cytosol] <=> DCMP [lysosome]

67. Transport of Dephospho Coenzyme A via Diffusion, Lysosomal
   dephospho coenzyme a [lysosome] <=> dephospho-coa [cytosol]

68. HMR_8491
   damp c10h12n5o6p [cytosol] <=> damp(2-) [lysosome]

69. Transport of Gd1B
   gd1b [cytosol] <=> gd1b [lysosome]

70. Adenosine 3', 5'-Bisphosphate Lysosome Transport
   adenosine 3',5'-bismonophosphate [lysosome] => adenosine 3',5'-bismonophosphate [cytosol]

Genes: Slc17a5, Slc29a3, Atp6v0a4, Atp6v0b, Atp6v0c, Atp6v0e1, Atp6v0d2, Atp6v0d1, Atp6v0a1, Tcirg1, Atp6v0a2, Atp6v1d, Atp6v1f, Atp6v1e1, Atp6v1c2, Atp6v1a, Atp6v1h, Atp6v1g1, Atp6v1b2, Atp6v1g3, Atp6v1b1, Atp6v1e2, Atp6v1g2, Atp6v1c1, Hyal2, Hyal1, Hyal3, Hyal4, Cemip2, LOC100759710, LOC100759996, LOC100760289, Cemip, LOC100764094, LOC100767253, LOC103158809